blankName (JBiaggi/GECKO): Thioredoxin
Organism: Yarrowia lipolytica CLIB122
4 reactions and 5 genes.

- hydrogen peroxide + TRX1 + 3.70458e-06 prot_Q6C399 + 7.00752e-06 prot_Q6CEJ7 => 2 H2O + TRX1-disulphide in the cytoplasm. hydrogen peroxide reductase (thioredoxin), encoded by YALI0B15125g and YALI0F01496g.
- hydrogen peroxide [mitochondrion] + TRX1 [mitochondrion] + 9.2232e-06 prot_Q6C2G0 [cytoplasm] + 3.70458e-06 prot_Q6C399 [cytoplasm] => 2 H2O [mitochondrion] + TRX1-disulphide [mitochondrion]. hydrogen peroxide reductase (thioredoxin), encoded by YALI0F08195g and YALI0F01496g.
- hydrogen peroxide [mitochondrion] + TRX1 [mitochondrion] + 7.03922e-06 prot_Q6C4U8 [cytoplasm] => 2 H2O [mitochondrion] + TRX1-disulphide [mitochondrion]. hydrogen peroxide reductase (thioredoxin), encoded by YALI0E23540g.
- hydrogen peroxide [peroxisome] + TRX1 [peroxisome] + 3.70458e-06 prot_Q6C399 [cytoplasm] + 6.88627e-06 prot_Q6C4N1 [cytoplasm] => 2 H2O [peroxisome] + TRX1-disulphide [peroxisome]. hydrogen peroxide reductase (thioredoxin), encoded by YALI0E25091g and YALI0F01496g.